Cardiolipin Biosynthesis CL(i-12:0/i-17:0/i-15:0/a-13:0) (SMP0052841, PW053749)

Organism: Homo sapiens
Category: Disease

Summary
Cardiolipin (CL) is an important component of the inner mitochondrial membrane where it constitutes about 20% of the total lipid composition. It is essential for the optimal function of numerous enzymes that are involved in mitochondrial energy metabolism. (Wikipedia) Cardiolipin biosynthesis occurs mainly in the mitochondria, but there also exists an alternative synthesis route for CDP-diacylglycerol that takes place in the endoplasmic reticulum. This second route may supplement this pathway. All membrane-localized enzymes are coloured dark green in the image. First, dihydroxyacetone phosphate (or glycerone phosphate) from glycolysis is used by the cytosolic enzyme glycerol-3-phosphate dehydrogenase [NAD(+)] to synthesize sn-glycerol 3-phosphate. Second, the mitochondrial outer membrane enzyme glycerol-3-phosphate acyltransferase esterifies an acyl-group to the sn-1 position of sn-glycerol 3-phosphate to form 1-acyl-sn-glycerol 3-phosphate (lysophosphatidic acid or LPA). Third, the enzyme 1-acyl-sn-glycerol-3-phosphate acyltransferase converts LPA into phosphatidic acid (PA or 1,2-diacyl-sn-glycerol 3-phosphate) by esterifying an acyl-group to the sn-2 position of the glycerol backbone. PA is then transferred to the inner mitochondrial membrane to continue cardiolipin synthesis. Fourth, magnesium-dependent phosphatidate cytidylyltransferase catalyzes the conversion of PA into CDP-diacylglycerol. Fifth, CDP-diacylglycerol--glycerol-3-phosphate 3-phosphatidyltransferase synthesizes phosphatidylglycerophosphate (PGP). Sixth, phosphatidylglycerophosphatase and protein-tyrosine phosphatase dephosphorylates PGP to form phosphatidylglycerol (PG). Last, cardiolipin synthase catalyzes the synthesis of cardiolipin by transferring a phosphatidyl group from a second CDP-diacylglycerol to PG. It requires a divalent metal cation cofactor. Newly synthesized cardiolipins undergo remodeling, a process carried out by the enzyme tafazzin. A mutated tafazzin gene disrupts this post-synthetic remodeling and causes Barth syndrome (BTHS), an X-linked human disease (PMID: 16973164). BTHS patients seem to lack acyl specificity and consequently, many potential cardiolipin species can exist (PMID: 16226238).

Proteins
Phosphatidate cytidylyltransferase 2 (CDS2, O95674); Cardiolipin synthase (CRLS1, Q9UJA2); CDP-diacylglycerol--glycerol-3-phosphate 3-phosphatidyltransferase, mitochondrial (PGS1, Q32NB8); Glycerol-3-phosphate acyltransferase 1, mitochondrial (GPAM, Q9HCL2); Glycerol-3-phosphate dehydrogenase [NAD(+)], cytoplasmic (GPD1, P21695); Phosphatidylglycerophosphatase and protein-tyrosine phosphatase 1 (PTPMT1, Q8WUK0); 1-acyl-sn-glycerol-3-phosphate acyltransferase epsilon (AGPAT5, Q9NUQ2)

Metabolites
CDP-DG(i-12:0/i-17:0); CDP-DG(i-15:0/a-13:0); CL(i-12:0/i-17:0/i-15:0/a-13:0); Coenzyme A; Cytidine monophosphate; Cytidine triphosphate; Dihydroxyacetone phosphate; Glycerol 3-phosphate; Hydrogen Ion; Isododecanoyl-CoA; Isoheptadecanoyl-CoA; LPA(i-12:0/0:0); NAD; NADH; PA(i-12:0/i-17:0); PG(i-12:0/i-17:0); PGP(i-12:0/i-17:0); Phosphate; Pyrophosphate; Water

Reactions and transport
1. NADH + Dihydroxyacetone phosphate + Hydrogen Ion => NAD + Glycerol 3-phosphate; catalyst: Glycerol-3-phosphate dehydrogenase [NAD(+)], cytoplasmic (GPD1)
2. Isododecanoyl-CoA + Glycerol 3-phosphate => Coenzyme A + LPA(i-12:0/0:0); catalyst: Glycerol-3-phosphate acyltransferase 1, mitochondrial (GPAM)
3. LPA(i-12:0/0:0) + Isoheptadecanoyl-CoA => Coenzyme A + PA(i-12:0/i-17:0); catalyst: 1-acyl-sn-glycerol-3-phosphate acyltransferase epsilon (AGPAT5)
4. Cytidine triphosphate + PA(i-12:0/i-17:0) => CDP-DG(i-12:0/i-17:0) + Pyrophosphate; catalyst: Phosphatidate cytidylyltransferase 2 (CDS2); EC 2.7.7.41
5. CDP-DG(i-12:0/i-17:0) + Glycerol 3-phosphate => Cytidine monophosphate + PGP(i-12:0/i-17:0); catalyst: CDP-diacylglycerol--glycerol-3-phosphate 3-phosphatidyltransferase, mitochondrial (PGS1); EC 2.7.8.5
6. PGP(i-12:0/i-17:0) + Water => PG(i-12:0/i-17:0) + Phosphate; catalyst: Phosphatidylglycerophosphatase and protein-tyrosine phosphatase 1 (PTPMT1)
7. CDP-DG(i-15:0/a-13:0) + PG(i-12:0/i-17:0) => Cytidine monophosphate + CL(i-12:0/i-17:0/i-15:0/a-13:0); catalyst: Cardiolipin synthase (CRLS1)

Linked pathways
Glycolysis via Dihydroxyacetone phosphate

References
PMID 16678169, PMID 21173190, PMID 22409430, PMID 18238778, PMID 16460752, PMID 24549054, PMID 7772607, PMID 14702039, PMID 17974005